Arginine and proline metabolism in Homo sapiens
Subsystem of blankName (saracardoso/Metabolic_Models), a genome-scale metabolic model of Homo sapiens. It holds 65 reactions and 53 genes.

1. MAR03809, EC 2.1.3.3
   citrulline + H+ + Pi → carbamoyl-phosphate + ornithine  (mitochondria)
   Genes: OTC
   Evidence: PMID 12788037, 893420
   Rhea 19516, 19513; KEGG R01398; MetaNetX MNXR102137 Closed in the default model.

2. MAR03807, EC 2.6.1.13
   AKG + ornithine ⇌ glutamate + L-glutamate 5-semialdehyde  (mitochondria)
   Genes: OAT
   Evidence: PMID 11465067, 3816496, 6819292
   KEGG R00667; MetaNetX MNXR102220

3. MAR03806, EC 1.5.1.12
   glutamate + 2 H+ + NADH ⇌ H2O + L-glutamate 5-semialdehyde + NAD+  (mitochondria)
   Genes: ALDH4A1
   Evidence: PMID 1286669, 2211729
   Rhea 30238, 30235; KEGG R00245; MetaNetX MNXR103352

4. MAR03895, EC 2.7.2.11
   ATP + glutamate → ADP + glutamyl-5-phosphate  (mitochondria)
   Genes: ALDH18A1
   Evidence: PMID 10736367, 8761662
   KEGG R00239; MetaNetX MNXR100277 Closed in the default model.

5. MAR03897, EC 1.2.1.41
   glutamyl-5-phosphate + H+ + NADPH → L-glutamate 5-semialdehyde + NADP+ + Pi  (mitochondria)
   Genes: ALDH18A1
   Evidence: PMID 10736367, 8761662
   KEGG R03313; MetaNetX MNXR99896 Closed in the default model.

6. MAR08416
   acetyl-CoA + glutamate → CoA + H+ + N-acetyl-L-glutamate  (mitochondria)
   Genes: NAGS
   Rhea 24293, 24292; KEGG R00259; MetaNetX MNXR95259 Closed in the default model.

7. MAR03816, EC 3.5.3.1
   arginine + H2O → ornithine + urea  (cytosol)
   Genes: ARG2 or ARG1
   Evidence: PMID 12055339, 3583682, 743206, 9144563
   KEGG R00551; MetaNetX MNXR95945

8. MAR04212, EC 4.1.1.17
   H+ + ornithine → CO2 + putrescine  (cytosol)
   Genes: ODC1
   Evidence: PMID 10623504, 15670771, 6853503, 8608396
   Rhea 22965, 22964; KEGG R00670; MetaNetX MNXR102209

9. MAR04075, EC 2.5.1.16
   putrescine + S-adenosylmethioninamine → 5-methylthioadenosine + H+ + spermidine  (cytosol)
   Genes: SRM
   Evidence: PMID 2730590, 3109311
   Rhea 12722, 12721; KEGG R01920; MetaNetX MNXR95860

10. MAR05384, EC 2.4.2.28
   5-methylthioadenosine + Pi → adenine + methylthioribose-1p  (cytosol)
   Genes: MTAP
   Evidence: PMID 1903946, 415762, 5378381, 7732755
   Rhea 11853, 11852; KEGG R01402; MetaNetX MNXR101745

11. MAR04077, EC 2.5.1.16, 2.5.1.22
   S-adenosylmethioninamine + spermidine → 5-methylthioadenosine + H+ + spermine  (cytosol)
   Genes: SMS or SRM
   Evidence: PMID 2730590, 3109311
   KEGG R02869; MetaNetX MNXR96042

12. MAR06938, EC 2.3.1.57
   CoA + H+ + N1-acetylspermidine ⇌ acetyl-CoA + spermidine  (cytosol)
   Genes: SAT1 or SAT2
   Evidence: PMID 10978316
   MetaNetX MNXR104491

13. MAR06940
   CoA + H+ + N8-acetylspermidine ⇌ acetyl-CoA + spermidine  (cytosol)
   MetaNetX MNXR104492

14. MAR08603, EC 2.3.1.57
   acetyl-CoA + putrescine → CoA + H+ + N-acetylputrescine  (cytosol)
   Genes: SAT1 or SAT2
   Rhea 25182, 25181; KEGG R01154; MetaNetX MNXR103335

15. MAR08604, EC 1.4.3.4
   H2O + N-acetylputrescine + O2 → H+ + H2O2 + N4-acetylaminobutanal + NH3  (cytosol)
   Genes: AOC1 or MAOB or AOC3 or AOC2 or MAOA
   KEGG R04025; MetaNetX MNXR95900

16. MAR08605, EC 1.2.1.3
   H2O + N4-acetylaminobutanal + NAD+ → 4-acetamidobutanoate + 2 H+ + NADH  (cytosol)
   Genes: ALDH3A2 or ALDH2 or ALDH1B1 or ALDH9A1 or ALDH7A1
   KEGG R05050; MetaNetX MNXR101805

17. MAR06965, EC 2.5.1.46
   dehydrospermidine + H+ + NADH ⇌ NAD+ + spermidine  (cytosol)
   Genes: DHPS
   Evidence: PMID 9188485, 9188485, 9188485, 9188485
   Rhea 19908, 19905; KEGG R07477; MetaNetX MNXR103562

18. MAR08606, EC 1.4.3.22
   H2O + O2 + putrescine → 4-aminobutanal + H+ + H2O2 + NH3  (cytosol)
   Genes: AOC1 or AOC2
   KEGG R01151; MetaNetX MNXR103334 Closed in the default model.

19. MAR08425, EC 3.5.1.14
   H2O + N-acetylornithine ⇌ acetate + ornithine  (cytosol)
   Genes: ABHD14A-ACY1 or ACY1
   KEGG R00669; MetaNetX MNXR95377

20. MAR03832, EC 3.5.3.6
   arginine + H2O → citrulline + H+ + NH3  (cytosol)
   KEGG R00552 Closed in the default model.

21. MAR03956, EC 4.2.1.1
   CO2 + H2O → H+ + HCO3-  (mitochondria)
   Genes: CA5B or CA5A
   Rhea 10750, 10748; KEGG R10092; MetaNetX MNXR100482

22. MAR04073, EC 4.1.1.50
   H+ + SAM → CO2 + S-adenosylmethioninamine  (cytosol)
   Genes: AMD1
   Evidence: PMID 1764068
   Rhea 15982, 15981; KEGG R00178; MetaNetX MNXR95455

23. MAR04190, EC 1.14.13.39
   arginine + H+ + NADPH + O2 → H2O + N-(omega)-hydroxyarginine + NADP+  (cytosol)
   Genes: NOS2 or NOS1 or NOS3
   Evidence: PMID 11125020, 7515853
   KEGG R00558; MetaNetX MNXR102006, MNXR106582 Closed in the default model.

24. MAR03993, EC 1.14.13.39
   2 N-(omega)-hydroxyarginine + NADPH + 2 O2 → 2 citrulline + H+ + 2 H2O + NADP+ + 2 NO  (cytosol)
   Genes: NOS2 or NOS1 or NOS3
   KEGG R00111; MetaNetX MNXR102007, MNXR106395 Closed in the default model.

25. MAR04191, EC 4.1.1.19
   arginine + H+ → agmatine + CO2  (mitochondria)
   Genes: AZIN2
   Evidence: PMID 10800966, 14738999
   KEGG R00566; MetaNetX MNXR95940 Closed in the default model.

26. MAR04424, EC 3.5.3.11
   agmatine + H2O → putrescine + urea  (mitochondria)
   Genes: AGMAT
   Evidence: PMID 11804860, 14648699
   Rhea 13930, 13929; KEGG R01157; MetaNetX MNXR95554 Closed in the default model.

27. MAR04422, EC 4.1.1.17
   H+ + ornithine → CO2 + putrescine  (extracellular)
   Genes: ODC1
   Evidence: PMID 10623504, 15670771, 6853503, 8608396
   Rhea 22965, 22964; KEGG R00670; MetaNetX MNXR102209

28. MAR04423, EC 1.4.3.10, 1.4.3.6
   H2O + O2 + putrescine → 4-aminobutanal + H+ + H2O2 + NH3  (extracellular)
   Genes: AOC1 or AOC3 or AOC2
   Evidence: PMID 12072962, 15795708, 17006978, 6403048
   KEGG R01151; MetaNetX MNXR103334 Closed in the default model.

29. MAR04583, EC 2.1.1.2
   creatine + H+ + SAH ⇌ guanidinoacetate + SAM  (cytosol)
   Genes: GAMT
   Evidence: PMID 11165387, 12969151, 13192118, 15465786, 8547310
   KEGG R01883; MetaNetX MNXR107215, MNXR99917

30. MAR06932, EC 1.4.3.6, 1.4.3.21, 1.4.3.22
   H2O + O2 + spermine → H+ + H2O2 + NH3 + spermine monoaldehyde  (extracellular)
   Genes: AOC1 or AOC3 or AOC2
   Evidence: PMID 7040832, 10047787
   MetaNetX MNXR103467 Closed in the default model.

31. MAR06935, EC 1.4.3.6, 1.4.3.21, 1.4.3.22
   H2O + O2 + spermine monoaldehyde → H+ + H2O2 + NH3 + spermine dialdehyde  (extracellular)
   Genes: AOC1 or AOC3 or AOC2
   Evidence: PMID 10047787, 7040832
   MetaNetX MNXR103472 Closed in the default model.

32. MAR06942, EC 1.4.3.6, 1.4.3.21, 1.4.3.22
   H2O + O2 + spermidine → H+ + H2O2 + NH3 + spermidine monoaldehyde 1  (extracellular)
   Genes: AOC1 or AOC3 or AOC2
   Evidence: PMID 10047787, 7040832
   MetaNetX MNXR103473 Closed in the default model.

33. MAR06948, EC 1.4.3.6, 1.4.3.21, 1.4.3.22
   H2O + O2 + spermidine monoaldehyde 1 → H+ + H2O2 + NH3 + spermidine dialdehyde  (extracellular)
   Genes: AOC1 or AOC3 or AOC2
   Evidence: PMID 7040832, 10047787
   MetaNetX MNXR103885 Closed in the default model.

34. MAR06945, EC 1.4.3.6, 1.4.3.21, 1.4.3.22
   H2O + O2 + spermidine → H+ + H2O2 + NH3 + spermidine monoaldehyde 2  (extracellular)
   Genes: AOC1 or AOC3 or AOC2
   Evidence: PMID 7040832, 10047787
   MetaNetX MNXR103468 Closed in the default model.

35. MAR06951, EC 1.4.3.6, 1.4.3.21, 1.4.3.22
   H2O + O2 + spermidine monoaldehyde 2 → H+ + H2O2 + NH3 + spermidine dialdehyde  (extracellular)
   Genes: AOC1 or AOC3 or AOC2
   Evidence: PMID 10047787, 7040832
   MetaNetX MNXR103469 Closed in the default model.

36. MAR06966, EC 2.5.1.46
   1,3-diaminopropane + 1-pyrroline ⇌ dehydrospermidine  (cytosol)
   Genes: DHPS
   Evidence: PMID 9188485, 9188485, 9188485, 9188485
   MetaNetX MNXR103563

37. MAR08426, EC 3.5.3.1
   arginine + H2O → ornithine + urea  (mitochondria)
   Genes: ARG2 or ARG1
   KEGG R00551; MetaNetX MNXR95945 Closed in the default model.

38. MAR08427, EC 2.7.3.2
   ADP + creatine-phosphate + H+ → ATP + creatine  (mitochondria)
   Genes: CKM or CKMT2 or CKB or CKMT1A or CKMT1B
   MetaNetX MNXR96757 Closed in the default model.

39. MAR08431
   creatine-phosphate → creatinine + Pi  (cytosol)
   MetaNetX MNXR96917

40. MAR08432, EC 1.5.8.3
   FAD + sarcosine + THF → 5,10-methylene-THF + FADH2 + glycine  (mitochondria)
   Genes: SARDH
   MetaNetX MNXR104274

41. 2, 3-Diketo-5-Methylthio-1-Phosphopentane Degradation Reaction
   2,3-diketo-5-methylthiopentyl-1-phosphate + H2O + O2 → 4-methylthio-2-oxobutanoic acid + formate + 2 H+ + Pi  (cytosol)
   Evidence: PMID 2543672
   MetaNetX MNXR97497 Closed in the default model.

42. MAR08607
   4-methylthio-2-oxobutanoic acid + glutamine + 2 H+ → glutamate + methionine  (cytosol)
   MetaNetX MNXR105128

43. L-Arginine, NADPH:Oxygen Oxidoreductase (Nitric-Oxide-Forming), EC 1.14.13.39
   arginine + 2 NADPH + 2 O2 → citrulline + 2 H2O + 2 NADP+ + NO  (cytosol)
   Genes: NOS2 or NOS1 or NOS3
   Evidence: PMID 11125020, 7515853

44. MAR03819, EC 1.5.1.12
   1-pyrroline-5-carboxylate + H+ + H2O → L-glutamate 5-semialdehyde  (cytosol)
   Genes: ALDH4A1
   KEGG R03314; MetaNetX MNXR99897 Closed in the default model.

45. MAR03820, EC 1.5.1.12
   1-pyrroline-5-carboxylate + H+ + H2O → L-glutamate 5-semialdehyde  (mitochondria)
   Genes: ALDH4A1
   Evidence: PMID 1286669, 2211729, 8621661
   KEGG R03314; MetaNetX MNXR99897 Closed in the default model.

46. MAR03833, EC 1.5.1.2
   1-pyrroline-5-carboxylate + 2 H+ + NADPH → NADP+ + proline  (cytosol)
   Genes: PYCR3 or PYCR2 or PYCR1 or LEFTY1
   Evidence: PMID 12514185, 2722838, 3768405, 6250440
   KEGG R01251; MetaNetX MNXR102302 Closed in the default model.

47. MAR04776, EC 1.14.11.2
   AKG + O2 + proline → CO2 + succinate + trans-4-hydroxy-L-proline  (cytosol)
   Genes: P4HA2 or P4HA1 or P4HA3
   KEGG R01252; MetaNetX MNXR103186 Closed in the default model.

48. MAR04778, EC 1.5.1.2
   NAD+ + trans-4-hydroxy-L-proline → 2 H+ + L-1-pyrroline-3-hydroxy-5-carboxylate + NADH  (cytosol)
   Genes: PYCR3 or PYCR2 or PYCR1 or LEFTY1
   Evidence: PMID 12514185, 3768405, 6250440, 675382
   KEGG R03291; MetaNetX MNXR100698 Closed in the default model.

49. MAR04780, EC 1.5.1.2
   NADP+ + trans-4-hydroxy-L-proline → 2 H+ + L-1-pyrroline-3-hydroxy-5-carboxylate + NADPH  (cytosol)
   Genes: PYCR3 or PYCR2 or PYCR1 or LEFTY1
   Evidence: PMID 12514185, 3768405, 6250440, 675382
   KEGG R03293; MetaNetX MNXR100699

50. MAR08610, EC 1.5.99.8
   FAD + proline → 1-pyrroline-5-carboxylate + FADH2 + H+  (cytosol)
   Genes: PRODH2
   KEGG R10507; MetaNetX MNXR103187 Closed in the default model.

51. MAR03835, EC 1.5.1.2
   1-pyrroline-5-carboxylate + 2 H+ + NADH → NAD+ + proline  (cytosol)
   Genes: PYCR3 or PYCR2 or PYCR1 or LEFTY1
   Evidence: PMID 12376638, 12514185, 16730026, 3768405, 6250440, 9003320
   KEGG R01248; MetaNetX MNXR102303 Closed in the default model.

52. MAR03837, EC 1.5.1.2
   1-pyrroline-5-carboxylate + 2 H+ + NADH → NAD+ + proline  (mitochondria)
   Genes: PYCR3 or PYCR2 or PYCR1 or LEFTY1
   KEGG R01248; MetaNetX MNXR102303 Closed in the default model.

53. MAR04777, EC 1.14.11.2
   AKG + O2 + proline → CO2 + succinate + trans-4-hydroxy-L-proline  (mitochondria)
   Genes: P4HA2 or P4HA1 or P4HA3
   KEGG R01252; MetaNetX MNXR103186 Closed in the default model.

54. MAR04779, EC 1.5.1.2
   NAD+ + trans-4-hydroxy-L-proline → 2 H+ + L-1-pyrroline-3-hydroxy-5-carboxylate + NADH  (mitochondria)
   Genes: PYCR3 or PYCR2 or PYCR1 or LEFTY1
   Evidence: PMID 12514185, 3768405, 6250440, 675382
   KEGG R03291; MetaNetX MNXR100698 Closed in the default model.

55. MAR04784, EC 1.5.1.12
   2 H2O + L-1-pyrroline-3-hydroxy-5-carboxylate + NAD+ → H+ + L-erythro-4-hydroxyglutamate + NADH  (mitochondria)
   Genes: ALDH4A1
   Evidence: PMID 1286669, 15535970, 2211729
   KEGG R04444; MetaNetX MNXR102616 Closed in the default model.

56. MAR04786, EC 2.6.1.1, 2.6.1.23
   AKG + L-erythro-4-hydroxyglutamate → 4-hydroxy-2-oxoglutarate + glutamate  (mitochondria)
   Genes: GOT1 or GOT2
   KEGG R05052; MetaNetX MNXR109292

57. MAR04787, EC 4.1.3.16
   4-hydroxy-2-oxoglutarate → glyoxalate + pyruvate  (mitochondria)
   Genes: HOGA1
   KEGG R00470; MetaNetX MNXR97219

58. MAR08097, EC 1.5.1.12
   2 H+ + L-erythro-4-hydroxyglutamate + NADH → H2O + L-4-hydroxyglutamate semialdehyde + NAD+  (mitochondria)
   Genes: ALDH4A1
   KEGG R05051; MetaNetX MNXR95015 Closed in the default model.

59. MAR08098, EC 2.6.1.21
   L-erythro-4-hydroxyglutamate + OAA → 4-hydroxy-2-oxoglutarate + aspartate  (mitochondria)
   Genes: GOT2
   KEGG R05053; MetaNetX MNXR109293, MNXR97910 Closed in the default model.

60. MAR04785, EC 1.5.1.12
   2 H2O + L-1-pyrroline-3-hydroxy-5-carboxylate + NADP+ → H+ + L-erythro-4-hydroxyglutamate + NADPH  (mitochondria)
   Genes: ALDH4A1
   Evidence: PMID 1286669, 2211729
   KEGG R04445; MetaNetX MNXR105368

61. MAR08096, EC 1.5.1.12
   H+ + H2O + L-1-pyrroline-3-hydroxy-5-carboxylate → L-4-hydroxyglutamate semialdehyde  (mitochondria)
   Genes: ALDH4A1
   KEGG R04443; MetaNetX MNXR102617 Closed in the default model.

62. MAR04781, EC 1.5.1.2
   NADP+ + trans-4-hydroxy-L-proline → 2 H+ + L-1-pyrroline-3-hydroxy-5-carboxylate + NADPH  (mitochondria)
   Genes: PYCR3 or PYCR2 or PYCR1 or LEFTY1
   Evidence: PMID 12514185, 3768405, 6250440, 675382
   KEGG R03293; MetaNetX MNXR100699 Closed in the default model.

63. MAR08611, EC 1.5.99.8
   FAD + proline → 1-pyrroline-5-carboxylate + FADH2 + H+  (mitochondria)
   Genes: PRODH or PRODH2
   KEGG R10507; MetaNetX MNXR103187 Closed in the default model.

64. MAR03838, EC 1.5.99.8
   1-pyrroline-5-carboxylate + H+ + ubiquinol → proline + ubiquinone  (mitochondria)
   Genes: PRODH or PRODH2
   Evidence: PMID 18506409 Closed in the default model.

65. MAR08609, EC 1.5.1.2
   1-pyrroline-5-carboxylate + 2 H+ + NADPH → NADP+ + proline  (mitochondria)
   Genes: PYCR3 or PYCR2 or PYCR1 or LEFTY1
   KEGG R01251; MetaNetX MNXR102302 Closed in the default model.

Genes: ALDH4A1, OAT, OTC, ARG2, ARG1, PYCR3, PYCR2, PYCR1, LEFTY1, PRODH, PRODH2, ALDH18A1, CA5B, CA5A, NOS2, NOS1, NOS3, AMD1, SRM, SMS, AZIN2, ODC1, AOC1, AOC3, AOC2, AGMAT, GAMT, P4HA2, P4HA1, P4HA3, GOT1, GOT2, HOGA1, MTAP, SAT1, SAT2, DHPS, NAGS, ABHD14A-ACY1, ACY1, CKM, CKMT2, CKB, CKMT1A, CKMT1B, SARDH, MAOB, MAOA, ALDH3A2, ALDH2, ALDH1B1, ALDH9A1, ALDH7A1